A KEGG organism pathway
Organism: Colwellia sp. MT41 (Prokaryotes > Bacteria > other Gammaproteobacteria > Colwellia) (part 5 of 7)
The steps and any description are KEGG's general ones. This genome's genes are matched to them by orthology.

Reaction sequence 76:
(3) 2-Methylmaleate <=> D-erythro-3-Methylmalate. 2-Methylmaleate + H2O <=> D-erythro-3-Methylmalate (R03898, EC 4.2.1.35). Catalysed by 3-isopropylmalate/(R)-2-methylmalate dehydratase large subunit: CMT41_14485; 3-isopropylmalate/(R)-2-methylmalate dehydratase small subunit: leuD.
(4) D-erythro-3-Methylmalate <=> 2-Oxobutanoate. 2-Oxobutanoate + CO2 + NADH + H+ <=> D-erythro-3-Methylmalate + NAD+ (R00994, EC 1.1.1.85). Catalysed by 3-isopropylmalate dehydrogenase: CMT41_14480.

Reaction sequence 77 (genes listed for only part of it):
(1) L-Arginine <=> N2-Succinyl-L-arginine. Succinyl-CoA + L-Arginine <=> CoA + N2-Succinyl-L-arginine (R00832, EC 2.3.1.109). Catalysed by arginine N-succinyltransferase: CMT41_02565.
(2) N2-Succinyl-L-arginine <=> N2-Succinyl-L-ornithine. Reaction R04189. No gene is listed for this step.
(3) N2-Succinyl-L-ornithine <=> N-Succinyl-L-glutamate 5-semialdehyde. Reaction R04217. No gene is listed for this step.
(4) N-Succinyl-L-glutamate 5-semialdehyde <=> N-Succinyl-L-glutamate. N-Succinyl-L-glutamate 5-semialdehyde + NAD+ + H2O <=> N-Succinyl-L-glutamate + NADH + H+ (R05049, EC 1.2.1.71). Catalysed by succinylglutamic semialdehyde dehydrogenase: astD (CMT41_02560).
(5) N-Succinyl-L-glutamate <=> L-Glutamate. N-Succinyl-L-glutamate + H2O <=> L-Glutamate + Succinate (R00411, EC 3.5.1.96). Catalysed by succinylglutamate desuccinylase: CMT41_02555.

Reaction sequence 78 (genes listed for only part of it):
(1) 5-(2-Hydroxyethyl)-4-methylthiazole <=> 4-Methyl-5-(2-phosphooxyethyl)thiazole. Reaction R04448. No gene is listed for this step.
(2) New starting compound: 4-Amino-5-hydroxymethyl-2-methylpyrimidine <=> 4-Amino-2-methyl-5-(phosphooxymethyl)pyrimidine. ATP + 4-Amino-5-hydroxymethyl-2-methylpyrimidine <=> ADP + 4-Amino-2-methyl-5-(phosphooxymethyl)pyrimidine (R03471, EC 2.7.1.49). Catalysed by hydroxymethylpyrimidine kinase / phosphomethylpyrimidine kinase / thiamine-phosphate diphosphorylase: CMT41_01070.
(3) 4-Amino-2-methyl-5-(phosphooxymethyl)pyrimidine <=> 4-Amino-5-hydroxymethyl-2-methylpyrimidine diphosphate. Reaction R04509 (CMT41_01070), as in step 7 of reaction sequence 65.
(4) 4-Amino-5-hydroxymethyl-2-methylpyrimidine diphosphate + 4-Methyl-5-(2-phosphooxyethyl)thiazole <=> Thiamin monophosphate. 4-Amino-5-hydroxymethyl-2-methylpyrimidine diphosphate + 4-Methyl-5-(2-phosphooxyethyl)thiazole <=> Diphosphate + Thiamin monophosphate (R03223, EC 2.5.1.3). Catalysed by hydroxymethylpyrimidine kinase / phosphomethylpyrimidine kinase / thiamine-phosphate diphosphorylase: CMT41_01070.

Reaction sequence 79 (genes listed for only part of it):
(1) D-Glucose 1-phosphate <=> dTDP-glucose. dTTP + D-Glucose 1-phosphate <=> Diphosphate + dTDP-glucose (R02328, EC 2.7.7.24). Catalysed by glucose-1-phosphate thymidylyltransferase: CMT41_10685.
(2) dTDP-glucose <=> dTDP-4-oxo-6-deoxy-D-glucose. dTDP-glucose <=> dTDP-4-oxo-6-deoxy-D-glucose + H2O (R06513, EC 4.2.1.46). Catalysed by dTDP-glucose 4,6-dehydratase: CMT41_10690.
(3) dTDP-4-oxo-6-deoxy-D-glucose <=> dTDP-4-amino-4,6-dideoxy-D-galactose. dTDP-4-amino-4,6-dideoxy-D-galactose + 2-Oxoglutarate <=> dTDP-4-oxo-6-deoxy-D-glucose + L-Glutamate (R04438, EC 2.6.1.59). Catalysed by dTDP-4-amino-4,6-dideoxygalactose transaminase: CMT41_10635.
(4) dTDP-4-amino-4,6-dideoxy-D-galactose <=> dTDP-4-acetamido-4,6-dideoxy-alpha-D-galactose. Reaction R10142. No gene is listed for this step.

Reaction sequence 80 (genes listed for only part of it):
(1) Dimethylallyl diphosphate + Isopentenyl diphosphate <=> Geranyl diphosphate. Dimethylallyl diphosphate + Isopentenyl diphosphate <=> Diphosphate + Geranyl diphosphate (R01658, EC 2.5.1.1). Catalysed by farnesyl diphosphate synthase: CMT41_04225.
(2) Geranyl diphosphate + Isopentenyl diphosphate <=> trans,trans-Farnesyl diphosphate. Geranyl diphosphate + Isopentenyl diphosphate <=> Diphosphate + trans,trans-Farnesyl diphosphate (R02003, EC 2.5.1.10). Catalysed by farnesyl diphosphate synthase: CMT41_04225.
(3) trans,trans-Farnesyl diphosphate + Isopentenyl diphosphate <=> Geranylgeranyl diphosphate. Reaction R02061. No gene is listed for this step.

Reaction sequence 81 (genes listed for only part of it):
(1) L-Methionine <=> S-Adenosyl-L-methionine. Orthophosphate + Diphosphate + S-Adenosyl-L-methionine <=> ATP + L-Methionine + H2O (R00177, EC 2.5.1.6). Catalysed by S-adenosylmethionine synthetase: CMT41_04990.
(2) S-Adenosyl-L-methionine <=> S-Adenosyl-L-homocysteine. S-Adenosyl-L-methionine + DNA cytosine <=> S-Adenosyl-L-homocysteine + 5-Methylcytosine in DNA (R04858, EC 2.1.1.37). Catalysed by DNA (cytosine-5)-methyltransferase 1: CMT41_11590, CMT41_16450.
(3) S-Adenosyl-L-homocysteine <=> L-Homocysteine. Reaction R00192. No gene is listed for this step.
(4) L-Serine + L-Homocysteine <=> L-Cystathionine. Reaction R01290. No gene is listed for this step.

Further reactions:
3-Hydroxypropionyl-CoA <=> Propenoyl-CoA. 3-Hydroxypropionyl-CoA <=> Propenoyl-CoA + H2O (R03045, EC 4.2.1.17). Catalysed by 3-hydroxyacyl-CoA dehydrogenase / enoyl-CoA hydratase / 3-hydroxybutyryl-CoA epimerase: fadJ; 3-hydroxyacyl-CoA dehydrogenase / enoyl-CoA hydratase / 3-hydroxybutyryl-CoA epimerase / enoyl-CoA isomerase: fadB.
3-Oxo-OPC8-CoA <=> OPC6-CoA. OPC6-CoA + Acetyl-CoA <=> CoA + 3-Oxo-OPC8-CoA (R07891, EC 2.3.1.16). Catalysed by acetyl-CoA acyltransferase: fadA, CMT41_06945.
3-Oxo-OPC6-CoA <=> OPC4-CoA. OPC4-CoA + Acetyl-CoA <=> CoA + 3-Oxo-OPC6-CoA (R07895, EC 2.3.1.16). Catalysed by acetyl-CoA acyltransferase: fadA, CMT41_06945.
3-Oxo-OPC4-CoA <=> (+)-7-Isojasmonic acid CoA. (+)-7-Isojasmonic acid CoA + Acetyl-CoA <=> CoA + 3-Oxo-OPC4-CoA (R07899, EC 2.3.1.16). Catalysed by acetyl-CoA acyltransferase: fadA, CMT41_06945.
Pyruvate <=> Phosphoenolpyruvate. ATP + Pyruvate + H2O <=> AMP + Phosphoenolpyruvate + Orthophosphate (R00199, EC 2.7.9.2). Catalysed by pyruvate, water dikinase: CMT41_07570.
2-Oxoglutarate <=> L-Glutamate. L-Glutamate + NADP+ + H2O <=> 2-Oxoglutarate + Ammonia + NADPH + H+ (R00248, EC 1.4.1.13). Catalysed by glutamate synthase (NADPH) large chain: CMT41_03085, gltB (CMT41_15730); glutamate synthase (NADPH) small chain: gltD (CMT41_03090), CMT41_15735.
5'-Methylthioadenosine <=> 5-Methylthio-D-ribose. 5'-Methylthioadenosine + H2O <=> Adenine + 5-Methylthio-D-ribose (R01401, EC 3.2.2.9). Catalysed by adenosylhomocysteine nucleosidase: CMT41_16830.
5'-Methylthioadenosine <=> S-Methyl-5-thio-D-ribose 1-phosphate. 5'-Methylthioadenosine + Orthophosphate <=> Adenine + S-Methyl-5-thio-D-ribose 1-phosphate (R01402, EC 2.4.2.28). Catalysed by purine-nucleoside/S-methyl-5'-thioadenosine phosphorylase / adenosine deaminase: CMT41_13645.
trans-Anhydromevalonate 5-phosphate <=> Isopentenyl phosphate. trans-Anhydromevalonate 5-phosphate <=> Isopentenyl phosphate + CO2 (R12895, EC 4.1.1.126). Catalysed by flavin prenyltransferase: CMT41_01730.
Phosphoenolpyruvate <=> Pyruvate. ATP + Pyruvate <=> ADP + Phosphoenolpyruvate (R00200, EC 2.7.1.40). Catalysed by pyruvate kinase: CMT41_09865.
5-Aminopentanoate <=> 5-Oxopentanoate. 5-Aminopentanoate + 2-Oxoglutarate <=> 5-Oxopentanoate + L-Glutamate (R02274, EC 2.6.1.48). Catalysed by 4-aminobutyrate aminotransferase / (S)-3-amino-2-methylpropionate transaminase / 5-aminovalerate transaminase: CMT41_08735.
5-Oxopentanoate <=> Glutarate. 5-Oxopentanoate + NAD+ + H2O <=> Glutarate + NADH + H+ (R02401, EC 1.2.1.20). Catalysed by succinate-semialdehyde dehydrogenase / glutarate-semialdehyde dehydrogenase: gabD.
Glutaryl-CoA <=> Crotonoyl-CoA. Glutaryl-CoA + Electron-transferring flavoprotein <=> Crotonoyl-CoA + Reduced electron-transferring flavoprotein + CO2 (R02488, EC 1.3.8.6). Catalysed by glutaryl-CoA dehydrogenase: CMT41_02710.
(R)-2-Hydroxyglutarate <=> 2-Oxoglutarate (R13036, EC 1.1.-.-). Catalysed by (R)-2-hydroxyglutarate dehydrogenase: CMT41_07575.
Uridine <=> alpha-D-Ribose 1-phosphate. Uridine + Orthophosphate <=> Uracil + alpha-D-Ribose 1-phosphate (R01876, EC 2.4.2.2). Catalysed by purine/pyrimidine-nucleoside phosphorylase: CMT41_17325.
Demethylmenaquinol <=> Menaquinol. Demethylmenaquinol + S-Adenosyl-L-methionine <=> Menaquinol + S-Adenosyl-L-homocysteine (R09736, EC 2.1.1.163). Catalysed by demethylmenaquinone methyltransferase / 2-methoxy-6-polyprenyl-1,4-benzoquinol methylase: ubiE.
5-Carboxy-2-pentenoyl-CoA <=> (3S)-3-Hydroxyadipyl-CoA. 5-Carboxy-2-pentenoyl-CoA + H2O <=> (3S)-3-Hydroxyadipyl-CoA (R06942, EC 4.2.1.17). Catalysed by 3-hydroxyacyl-CoA dehydrogenase / enoyl-CoA hydratase / 3-hydroxybutyryl-CoA epimerase: fadJ; 3-hydroxyacyl-CoA dehydrogenase / enoyl-CoA hydratase / 3-hydroxybutyryl-CoA epimerase / enoyl-CoA isomerase: fadB.
(3S)-3-Hydroxyadipyl-CoA <=> 3-Oxoadipyl-CoA. (3S)-3-Hydroxyadipyl-CoA + NAD+ <=> 3-Oxoadipyl-CoA + NADH + H+ (R06941, EC 1.1.1.35). Catalysed by 3-hydroxyacyl-CoA dehydrogenase / enoyl-CoA hydratase / 3-hydroxybutyryl-CoA epimerase: fadJ; 3-hydroxyacyl-CoA dehydrogenase / enoyl-CoA hydratase / 3-hydroxybutyryl-CoA epimerase / enoyl-CoA isomerase: fadB.
3-Oxoadipyl-CoA <=> Succinyl-CoA. Succinyl-CoA + Acetyl-CoA <=> CoA + 3-Oxoadipyl-CoA (R00829, EC 2.3.1.16). Catalysed by acetyl-CoA acyltransferase: fadA, CMT41_06945.
Coproporphyrin III <=> Fe-coproporphyrin III. Fe-coproporphyrin III + 2 H+ <=> Coproporphyrin III + Fe2+ (R11329, EC 4.99.1.9). Catalysed by protoporphyrin/coproporphyrin ferrochelatase: hemH.
Oxaloacetate <=> L-Aspartate. L-Aspartate + 2-Oxoglutarate <=> Oxaloacetate + L-Glutamate (R00355, EC 2.6.1.1). Catalysed by aspartate aminotransferase: CMT41_17955.
Pyruvate <=> L-Alanine. L-Alanine + 2-Oxoglutarate <=> Pyruvate + L-Glutamate (R00258, EC 2.6.1.2). Catalysed by alanine-synthesizing transaminase: CMT41_06610.
N-Acetyl-L-citrulline <=> L-Citrulline. N-Acetyl-L-citrulline + H2O <=> Acetate + L-Citrulline (R09107, EC 3.5.1.16). Catalysed by acetylornithine deacetylase: CMT41_01945.
Anthraniloyl-CoA <=> 2-Methylquinolin-4-ol. Anthraniloyl-CoA + 2 Malonyl-CoA <=> 2-Methylquinolin-4-ol + 3 CO2 + 3 CoA (R12049, EC 2.3.1.-). Catalysed by acyl carrier protein: CMT41_09780.
Indoleglycerol phosphate <=> Indole. Indoleglycerol phosphate <=> Indole + D-Glyceraldehyde 3-phosphate (R02340, EC 4.2.1.20). Catalysed by tryptophan synthase alpha chain: CMT41_11990; tryptophan synthase beta chain: CMT41_11985.
Acetate <=> Acetyl-CoA. ATP + Acetate + CoA <=> AMP + Diphosphate + Acetyl-CoA (R00235, EC 6.2.1.1). Catalysed by acetyl-CoA synthetase: CMT41_13785.
Thiamin monophosphate <=> Thiamine. Thiamin monophosphate + H2O <=> Thiamine + Orthophosphate (R02135, EC 3.1.3.1, 3.1.3.100). Catalysed by alkaline phosphatase: CMT41_09885, CMT41_13720, CMT41_13725; ribosome biogenesis GTPase / thiamine phosphate phosphatase: CMT41_15140.
L-Threonine <=> 2-Oxobutanoate. L-Threonine <=> 2-Oxobutanoate + Ammonia (R00996, EC 4.3.1.19). Catalysed by threonine dehydratase: CMT41_17355.
(Gal)1 (GlcNAc)2 (S)1 <=> (Gal)1 (GlcNAc)1 (S)1. G13074 + H2O <=> G01391 + N-Acetyl-D-glucosamine (R07809, EC 3.2.1.52). Catalysed by hexosaminidase: CMT41_03910, CMT41_16180.
(Gal)1 (GlcNAc)2 (S)2 <=> (Gal)1 (GlcNAc)1 (S)1. G13073 + H2O <=> G01391 + N-Acetyl-D-glucosamine 6-sulfate (R07810, EC 3.2.1.52). Catalysed by hexosaminidase: CMT41_03910, CMT41_16180.
S-Adenosyl-L-homocysteine <=> S-Ribosyl-L-homocysteine. S-Adenosyl-L-homocysteine + H2O <=> S-Ribosyl-L-homocysteine + Adenine (R00194, EC 3.2.2.9). Catalysed by adenosylhomocysteine nucleosidase: CMT41_16830.
L-Tryptophan <=> 7-Chloro-L-tryptophan. L-Tryptophan + FADH2 + Cl- + Oxygen + H+ <=> 7-Chloro-L-tryptophan + FAD + 2 H2O (R09570, EC 1.14.19.9). Catalysed by tryptophan 7-halogenase: CMT41_03740, CMT41_03905, CMT41_12850, CMT41_12890, CMT41_12895.
7,8-Dihydroneopterin 3'-triphosphate <=> 6-Pyruvoyltetrahydropterin. 7,8-Dihydroneopterin 3'-triphosphate <=> 6-Pyruvoyltetrahydropterin + Triphosphate (R04286, EC 4.2.3.12). Catalysed by 6-pyruvoyltetrahydropterin/6-carboxytetrahydropterin synthase: CMT41_07545.
Ammonia <=> L-Glutamine. ATP + L-Glutamate + Ammonia <=> ADP + Orthophosphate + L-Glutamine (R00253, EC 6.3.1.2). Catalysed by glutamine synthetase: glnA (CMT41_01710), CMT41_12380.
(2R)-3-Sulfolactate <=> 3-Sulfopyruvate. (2R)-3-Sulfolactate + NAD+ <=> 3-Sulfopyruvate + NADH + H+ (R07136, EC 1.1.1.37). Catalysed by malate dehydrogenase: CMT41_15765.
Sedoheptulose 7-phosphate <=> D-glycero-beta-D-manno-Heptose 7-phosphate (R05645, EC 5.3.1.28). Catalysed by D-sedoheptulose 7-phosphate isomerase: CMT41_15400.
3-Oxopropanoate <=> Acetyl-CoA. 3-Oxopropanoate + CoA + NAD+ <=> Acetyl-CoA + CO2 + NADH + H+ (R00705, EC 1.2.1.18, 1.2.1.27). Catalysed by malonate-semialdehyde dehydrogenase (acetylating) / methylmalonate-semialdehyde dehydrogenase: CMT41_05910.
3-Oxopropanoate <=> Acetyl-CoA. 3-Oxopropanoate + CoA + NADP+ <=> Acetyl-CoA + CO2 + NADPH + H+ (R00706, EC 1.2.1.18). Catalysed by malonate-semialdehyde dehydrogenase (acetylating) / methylmalonate-semialdehyde dehydrogenase: CMT41_05910.
O-Phospho-L-homoserine <=> L-Threonine. O-Phospho-L-homoserine + H2O <=> L-Threonine + Orthophosphate (R01466, EC 4.2.3.1). Catalysed by threonine synthase: CMT41_14750.
Reduced FMN <=> FMN. Reduced FMN + NAD+ <=> FMN + NADH + H+ (R05705, EC 1.5.1.41). Catalysed by NAD(P)H-flavin reductase: fre (CMT41_00860).
5-Carboxymethyl-2-hydroxymuconate <=> 5-Carboxy-2-oxohept-3-enedioate (R04379, EC 5.3.3.10). Catalysed by 5-carboxymethyl-2-hydroxymuconate isomerase: CMT41_07160.
L-Serine <=> Pyruvate. L-Serine <=> Pyruvate + Ammonia (R00220, EC 4.3.1.17, 4.3.1.19). Catalysed by L-serine dehydratase: CMT41_12435; threonine dehydratase: CMT41_17355.
8-Amino-7-(carboxyamino)nonanoate <=> Dethiobiotin. 8-Amino-7-(carboxyamino)nonanoate + ATP <=> Dethiobiotin + ADP + Orthophosphate (R12934, EC 6.3.3.3). Catalysed by dethiobiotin synthetase: CMT41_09045.
Decaprenol phosphate + UDP-N-acetyl-D-glucosamine <=> GlcNAc-pyrophosphoryldecaprenol. UDP-N-acetyl-D-glucosamine + Decaprenol phosphate <=> UMP + GlcNAc-pyrophosphoryldecaprenol (R12075, EC 2.7.8.35). Catalysed by UDP-GlcNAc:undecaprenyl-phosphate/decaprenyl-phosphate GlcNAc-1-phosphate transferase: CMT41_10705.
1D-myo-Inositol 3-phosphate <=> myo-Inositol. 1D-myo-Inositol 3-phosphate + H2O <=> myo-Inositol + Orthophosphate (R01187, EC 3.1.3.25). Catalysed by myo-inositol-1(or 4)-monophosphatase: CMT41_04495.
(S)-Malate <=> Pyruvate + CO2. (S)-Malate + NADP+ <=> Pyruvate + CO2 + NADPH + H+ (R00216, EC 1.1.1.40). Catalysed by malate dehydrogenase (oxaloacetate-decarboxylating)(NADP+): CMT41_01515, CMT41_17605.
sn-Glycerol 3-phosphate <=> 1-Acyl-sn-glycerol 3-phosphate. sn-Glycerol 3-phosphate + Acyl-CoA <=> 1-Acyl-sn-glycerol 3-phosphate + CoA (R00851, EC 2.3.1.15). Catalysed by glycerol-3-phosphate O-acyltransferase: CMT41_00615.
1-Acyl-sn-glycerol 3-phosphate <=> Phosphatidate. Phosphatidate + CoA <=> 1-Acyl-sn-glycerol 3-phosphate + Acyl-CoA (R02241, EC 2.3.1.51). Catalysed by 1-acyl-sn-glycerol-3-phosphate acyltransferase: CMT41_03880, CMT41_16815.
(S)-1-Pyrroline-5-carboxylate <=> L-Proline. L-Proline + NAD+ <=> (S)-1-Pyrroline-5-carboxylate + NADH + H+ (R01248, EC 1.5.1.2). Catalysed by pyrroline-5-carboxylate reductase: CMT41_12670.
Sedoheptulose 7-phosphate <=> D-glycero-alpha-D-manno-Heptose 7-phosphate (R09769, EC 5.3.1.28). Catalysed by D-sedoheptulose 7-phosphate isomerase: CMT41_15400.
3-(Methylthio)propanoyl-CoA <=> 3-(Methylthio)acryloyl-CoA. 3-(Methylthio)propanoyl-CoA + Acceptor <=> 3-(Methylthio)acryloyl-CoA + Reduced acceptor (R11130, EC 1.3.99.41). Catalysed by 3-(methylsulfanyl)propanoyl-CoA dehydrogenase: CMT41_04710, CMT41_09940, CMT41_15630.
1,6-Anhydro-N-acetyl-beta-muramate <=> N-Acetylmuramic acid 6-phosphate. ATP + 1,6-Anhydro-N-acetyl-beta-muramate + H2O <=> ADP + N-Acetylmuramic acid 6-phosphate (R12755, EC 2.7.1.170). Catalysed by anhydro-N-acetylmuramic acid kinase: CMT41_16770.
Prephenate <=> 3-(4-Hydroxyphenyl)pyruvate. Prephenate + NAD+ <=> 3-(4-Hydroxyphenyl)pyruvate + CO2 + NADH + H+ (R01728, EC 1.3.1.12). Catalysed by chorismate mutase / prephenate dehydrogenase: tyrA.
L-Arogenate <=> L-Phenylalanine. L-Arogenate <=> L-Phenylalanine + H2O + CO2 (R00691, EC 4.2.1.51). Catalysed by chorismate mutase / prephenate dehydratase: pheA.
Starch <=> D-Glucose 1-phosphate. Starch + Orthophosphate <=> Amylose + D-Glucose 1-phosphate (R02111, EC 2.4.1.1). Catalysed by pullulanase: CMT41_03750, CMT41_03755, CMT41_03770.
D-Glucose 1-phosphate <=> D-Glucose 6-phosphate (R08639, EC 5.4.2.2). Catalysed by phosphoglucomutase: CMT41_06080.
Hexadecanoic acid <=> Palmitoyl-CoA. ATP + Hexadecanoic acid + CoA <=> AMP + Palmitoyl-CoA + Diphosphate (R01280, EC 6.2.1.3). Catalysed by long-chain-fatty-acid---CoA ligase: CMT41_04765.
Ubiquinone + NADH + H+ => Ubiquinol + NAD+. Ubiquinone + NADH + H+ + 4 H+ <=> Ubiquinol + NAD+ + 4 H+ (R11945, EC 7.1.1.2). Catalysed by NADH-quinone oxidoreductase subunit E: CMT41_10745; NADH-quinone oxidoreductase subunit F: CMT41_10750; NADH-quinone oxidoreductase subunit G: CMT41_10755; NADH-quinone oxidoreductase subunit H: CMT41_10760; NADH-quinone oxidoreductase subunit I: CMT41_10765; NADH-quinone oxidoreductase subunit J: CMT41_10770; NADH-quinone oxidoreductase subunit K: CMT41_10775; NADH-quinone oxidoreductase subunit L: CMT41_10780; NADH-quinone oxidoreductase subunit M: CMT41_10785; NADH-quinone oxidoreductase subunit N: CMT41_10790; NADH-quinone oxidoreductase subunit C/D: CMT41_10740.
D-Ribose 5-phosphate <=> 5-Phospho-alpha-D-ribose 1-diphosphate. ATP + D-Ribose 5-phosphate <=> AMP + 5-Phospho-alpha-D-ribose 1-diphosphate (R01049, EC 2.7.6.1). Catalysed by ribose-phosphate pyrophosphokinase: CMT41_12130.
2-Oxoadipate <=> Glutaryl-CoA. 2-Oxoadipate + CoA + NAD+ <=> Glutaryl-CoA + CO2 + NADH + H+ (R01933, EC 1.2.1.-). Catalysed by dihydrolipoyl dehydrogenase: CMT41_17155; 2-oxoglutarate dehydrogenase E2 component (dihydrolipoamide succinyltransferase): CMT41_10080.
Malonyl-[acyl-carrier protein] + Hexadecanoyl-[acp] <=> 3-Oxostearoyl-[acp]. Hexadecanoyl-[acp] + Malonyl-[acyl-carrier protein] <=> 3-Oxostearoyl-[acp] + Acyl-carrier protein + CO2 (R07762, EC 2.3.1.179, 2.3.1.41). Catalysed by 3-oxoacyl-[acyl-carrier-protein] synthase I: CMT41_13260; 3-oxoacyl-[acyl-carrier-protein] synthase II: CMT41_09775.
3-Oxostearoyl-[acp] <=> (3R)-3-Hydroxyoctadecanoyl-[acyl-carrier protein]. 3-Oxostearoyl-[acp] + NADPH + H+ <=> (3R)-3-Hydroxyoctadecanoyl-[acyl-carrier protein] + NADP+ (R07763, EC 1.1.1.100). Catalysed by 3-oxoacyl-[acyl-carrier protein] reductase: fabG, CMT41_10655.
(3R)-3-Hydroxyoctadecanoyl-[acyl-carrier protein] <=> (2E)-Octadecenoyl-[acp]. (3R)-3-Hydroxyoctadecanoyl-[acyl-carrier protein] <=> (2E)-Octadecenoyl-[acp] + H2O (R07764, EC 2.3.1.-, 4.2.1.-). Catalysed by 3-hydroxyacyl-[acyl-carrier-protein] dehydratase: CMT41_06005.
Retinol <=> Retinal. Retinol + NAD+ <=> Retinal + NADH + H+ (R02124, EC 1.1.1.1). Catalysed by S-(hydroxymethyl)glutathione dehydrogenase / alcohol dehydrogenase: CMT41_01315.
CoA <=> Acyl-carrier protein. CoA + Apo-[acyl-carrier protein] <=> Adenosine 3',5'-bisphosphate + Acyl-carrier protein (R01625, EC 2.7.8.-). Catalysed by 4'-phosphopantetheinyl transferase: CMT41_07185.
Acyl-carrier protein <=> Pantetheine 4'-phosphate. Acyl-carrier protein + H2O <=> Pantetheine 4'-phosphate + Apo-[acyl-carrier protein] (R01623, EC 3.1.4.14). Catalysed by acyl carrier protein phosphodiesterase: CMT41_05240.
Pantetheine 4'-phosphate <=> Dephospho-CoA. Dephospho-CoA + H2O <=> Pantetheine 4'-phosphate + AMP (R03036, EC 3.6.1.9). Catalysed by nucleoside triphosphate diphosphatase: mazG (CMT41_14025).
Acetoacetyl-CoA <=> Acetoacetate. Succinyl-CoA + Acetoacetate <=> Succinate + Acetoacetyl-CoA (R00410, EC 2.8.3.5). Catalysed by 3-oxoacid CoA-transferase subunit A: CMT41_06145; 3-oxoacid CoA-transferase subunit B: CMT41_06140.
(S)-3-Hydroxybutanoyl-CoA <=> (R)-3-Hydroxybutanoyl-CoA (R03276, EC 5.1.2.3). Catalysed by 3-hydroxyacyl-CoA dehydrogenase / enoyl-CoA hydratase / 3-hydroxybutyryl-CoA epimerase: fadJ; 3-hydroxyacyl-CoA dehydrogenase / enoyl-CoA hydratase / 3-hydroxybutyryl-CoA epimerase / enoyl-CoA isomerase: fadB.
Crotonoyl-CoA <=> Butanoyl-CoA. Butanoyl-CoA + NAD+ <=> Crotonoyl-CoA + NADH + H+ (R01171, EC 1.3.1.44). Catalysed by enoyl-[acyl-carrier protein] reductase / trans-2-enoyl-CoA reductase (NAD+): CMT41_02820.
3-Oxopropanoate <=> beta-Alanine. beta-Alanine + 2-Oxoglutarate <=> 3-Oxopropanoate + L-Glutamate (R00908, EC 2.6.1.19). Catalysed by 4-aminobutyrate aminotransferase / (S)-3-amino-2-methylpropionate transaminase / 5-aminovalerate transaminase: CMT41_08735.
Propanoyl-CoA <=> Propanoyl phosphate. Propanoyl-CoA + Orthophosphate <=> Propanoyl phosphate + CoA (R00921, EC 2.3.1.8). Catalysed by phosphate acetyltransferase: CMT41_06855.
Propanoyl-CoA <=> 2-Methylacetoacetyl-CoA. Propanoyl-CoA + Acetyl-CoA <=> CoA + 2-Methylacetoacetyl-CoA (R00927, EC 2.3.1.16). Catalysed by acetyl-CoA acyltransferase: fadA, CMT41_06945.
Propanoyl-CoA <=> Enzyme N6-(S-propyldihydrolipoyl)lysine. Propanoyl-CoA + Enzyme N6-(dihydrolipoyl)lysine <=> CoA + Enzyme N6-(S-propyldihydrolipoyl)lysine (R10998, EC 2.3.1.168). Catalysed by 2-oxoisovalerate dehydrogenase E2 component (dihydrolipoyl transacylase): CMT41_06095.
2,5-Dichloro-4-oxohex-2-enedioate <=> 2,5-Dichloro-carboxymethylenebut-2-en-4-olide. 2,5-Dichloro-carboxymethylenebut-2-en-4-olide + H2O <=> 2,5-Dichloro-4-oxohex-2-enedioate (R06835, EC 3.1.1.45). Catalysed by carboxymethylenebutenolidase: CMT41_13835.
L-Glutamate <=> L-Glutamine. L-Glutamine + H2O <=> L-Glutamate + Ammonia (R00256, EC 3.5.1.2, 6.3.5.5). Catalysed by glutaminase: CMT41_12400; carbamoyl-phosphate synthase large subunit: carB; carbamoyl-phosphate synthase small subunit: CMT41_11770.
2-Oxoglutaramate <=> 2-Oxoglutarate. 2-Oxoglutaramate + H2O <=> 2-Oxoglutarate + Ammonia (R00269, EC 3.5.1.3). Catalysed by omega-amidase: CMT41_05125.
L-Glutamate <=> D-Glutamate (R00260, EC 5.1.1.3). Catalysed by glutamate racemase: CMT41_04995.
2-Oxoglutarate <=> L-Glutamate. 2 L-Glutamate + NADP+ <=> L-Glutamine + 2-Oxoglutarate + NADPH + H+ (R00114, EC 1.4.1.13). Catalysed by glutamate synthase (NADPH) large chain: CMT41_03085, gltB; glutamate synthase (NADPH) small chain: gltD, CMT41_15735.
L-Glutamate <=> (S)-1-Pyrroline-5-carboxylate. (S)-1-Pyrroline-5-carboxylate + NAD+ + 2 H2O <=> L-Glutamate + NADH + H+ (R00707, EC 1.2.1.88). Catalysed by RHH-type transcriptional regulator, proline utilization regulon repressor / proline dehydrogenase / delta 1-pyrroline-5-carboxylate dehydrogenase: putA.
2-Oxoglutarate <=> L-Glutamate. L-Glutamate + NAD+ + H2O <=> 2-Oxoglutarate + Ammonia + NADH + H+ (R00243, EC 1.4.1.2). Catalysed by glutamate dehydrogenase: CMT41_08295, CMT41_08700.
Glyoxylate <=> Glycolate. Glycolate + NADP+ <=> Glyoxylate + NADPH + H+ (R00465, EC 1.1.1.79). Catalysed by glyoxylate/hydroxypyruvate reductase: CMT41_02990.
(4R)-4-Hydroxy-2-oxoglutarate <=> L-erythro-4-Hydroxyglutamate. L-erythro-4-Hydroxyglutamate + 2-Oxoglutarate <=> (4R)-4-Hydroxy-2-oxoglutarate + L-Glutamate (R05052, EC 2.6.1.1). Catalysed by aspartate aminotransferase: CMT41_17955.
L-erythro-4-Hydroxyglutamate <=> L-1-Pyrroline-3-hydroxy-5-carboxylate. L-1-Pyrroline-3-hydroxy-5-carboxylate + NAD+ + 2 H2O <=> L-erythro-4-Hydroxyglutamate + NADH + H+ (R04444, EC 1.2.1.88). Catalysed by RHH-type transcriptional regulator, proline utilization regulon repressor / proline dehydrogenase / delta 1-pyrroline-5-carboxylate dehydrogenase: putA.
L-erythro-4-Hydroxyglutamate <=> L-1-Pyrroline-3-hydroxy-5-carboxylate. L-1-Pyrroline-3-hydroxy-5-carboxylate + NADP+ + 2 H2O <=> L-erythro-4-Hydroxyglutamate + NADPH + H+ (R04445, EC 1.2.1.88). Catalysed by RHH-type transcriptional regulator, proline utilization regulon repressor / proline dehydrogenase / delta 1-pyrroline-5-carboxylate dehydrogenase: putA.
L-erythro-4-Hydroxyglutamate <=> L-4-Hydroxyglutamate semialdehyde. L-erythro-4-Hydroxyglutamate + NADH + H+ <=> L-4-Hydroxyglutamate semialdehyde + NAD+ + H2O (R05051, EC 1.2.1.88). Catalysed by RHH-type transcriptional regulator, proline utilization regulon repressor / proline dehydrogenase / delta 1-pyrroline-5-carboxylate dehydrogenase: putA.
L-Serine + Glyoxylate <=> Glycine + Hydroxypyruvate. L-Serine + Pyruvate <=> Hydroxypyruvate + L-Alanine (R00585, EC 2.6.1.51). Catalysed by alanine-glyoxylate transaminase / serine-glyoxylate transaminase / serine-pyruvate transaminase: CMT41_10220, CMT41_17590.
Glycine <=> L-2-Amino-3-oxobutanoic acid. Acetyl-CoA + Glycine <=> CoA + L-2-Amino-3-oxobutanoic acid (R00371, EC 2.3.1.29). Catalysed by glycine C-acetyltransferase: CMT41_00485.
L-Threonine <=> L-2-Amino-3-oxobutanoic acid. L-Threonine + NAD+ <=> L-2-Amino-3-oxobutanoic acid + NADH + H+ (R01465, EC 1.1.1.103). Catalysed by threonine 3-dehydrogenase: tdh (CMT41_00490).
Acetate <=> Acetyl adenylate. ATP + Acetate <=> Diphosphate + Acetyl adenylate (R00316, EC 6.2.1.1). Catalysed by acetyl-CoA synthetase: CMT41_13785.
Acetyl adenylate <=> Acetyl-CoA. Acetyl adenylate + CoA <=> AMP + Acetyl-CoA (R00236, EC 6.2.1.1). Catalysed by acetyl-CoA synthetase: CMT41_13785.
Acetaldehyde <=> Acetate. Acetaldehyde + NADP+ + H2O <=> Acetate + NADPH + H+ (R00711, EC 1.2.1.-). Catalysed by aldehyde dehydrogenase: CMT41_11295.
Acetyl phosphate <=> Acetate. Acetyl phosphate + H2O <=> Acetate + Orthophosphate (R00317, EC 3.6.1.7). Catalysed by acylphosphatase: CMT41_10010.
Pyruvate <=> Acetyl-CoA. Pyruvate + CoA + NAD+ <=> Acetyl-CoA + CO2 + NADH + H+ (R00209, EC 1.2.1.104). Catalysed by pyruvate dehydrogenase E1 component: aceE (CMT41_17165); dihydrolipoyl dehydrogenase: CMT41_17155; pyruvate dehydrogenase E2 component (dihydrolipoyllysine-residue acetyltransferase): CMT41_17160.
Pyruvate <=> (R)-Lactate. (R)-Lactate + Acceptor <=> Pyruvate + Reduced acceptor (R00297, EC 1.1.99.6). Catalysed by D-lactate dehydrogenase: CMT41_07905.
Pyruvate <=> L-Cysteine. L-Cysteine + H2O <=> Hydrogen sulfide + Pyruvate + Ammonia (R00782, EC 4.4.1.13). Catalysed by cysteine-S-conjugate beta-lyase: CMT41_09890.
L-Cystine <=> Thiocysteine. L-Cystine + H2O <=> Pyruvate + Ammonia + Thiocysteine (R02408, EC 4.4.1.13). Catalysed by cysteine-S-conjugate beta-lyase: CMT41_09890.
L-Cysteate <=> 3-Sulfopyruvate. L-Cysteate + 2-Oxoglutarate <=> 3-Sulfopyruvate + L-Glutamate (R02433, EC 2.6.1.1). Catalysed by aspartate aminotransferase: CMT41_17955.
D-Alanine <=> D-Alanyl-D-alanine. ATP + 2 D-Alanine <=> ADP + Orthophosphate + D-Alanyl-D-alanine (R01150, EC 6.3.2.4). Catalysed by D-alanine-D-alanine ligase: CMT41_09190, CMT41_15565.
3-Sulfinylpyruvate <=> 3-Sulfino-L-alanine. 3-Sulfino-L-alanine + 2-Oxoglutarate <=> 3-Sulfinylpyruvate + L-Glutamate (R02619, EC 2.6.1.1). Catalysed by aspartate aminotransferase: CMT41_17955.
L-Cysteine + [Enzyme]-cysteine <=> [Enzyme]-S-sulfanylcysteine. [Enzyme]-cysteine + L-Cysteine <=> [Enzyme]-S-sulfanylcysteine + L-Alanine (R07460, EC 2.8.1.7). Catalysed by cysteine desulfurase: CMT41_03135, CMT41_04515.
Mercaptopyruvate <=> L-Cysteine. L-Cysteine + 2-Oxoglutarate <=> Mercaptopyruvate + Glutamate (R00896, EC 2.6.1.1). Catalysed by aspartate aminotransferase: CMT41_17955.
Methylglyoxal <=> Hydroxyacetone. Methylglyoxal + NADPH + H+ <=> Hydroxyacetone + NADP+ (R02528, EC 1.1.1.-). Catalysed by NADP-dependent alcohol dehydrogenase: CMT41_03065.
Phosphoenolpyruvate <=> Pyruvate. Nucleoside triphosphate + Pyruvate <=> NDP + Phosphoenolpyruvate (R02320, EC 2.7.1.40). Catalysed by pyruvate kinase: CMT41_09865.
Oxaloacetate <=> L-Aspartate. L-Aspartate + H2O + Oxygen <=> Oxaloacetate + Ammonia + Hydrogen peroxide (R00357, EC 1.4.3.16). Catalysed by L-aspartate oxidase: CMT41_14100.
Oxaloacetate <=> Pyruvate. Oxaloacetate + 2 Sodium cation <=> Pyruvate + CO2 + 2 Sodium cation (R12212, EC 7.2.4.2). Catalysed by oxaloacetate decarboxylase (Na+ extruding) subunit alpha: CMT41_04040; oxaloacetate decarboxylase (Na+ extruding) subunit gamma: CMT41_04035; carboxybiotin decarboxylase: CMT41_04045.
Glycine + Glyoxylate <=> D-erythro-3-Hydroxyaspartate. D-erythro-3-Hydroxyaspartate <=> Glycine + Glyoxylate (R09718, EC 4.1.3.41). Catalysed by 3-hydroxy-D-aspartate aldolase: CMT41_17630.
D-erythro-3-Hydroxyaspartate <=> Iminoaspartate. D-erythro-3-Hydroxyaspartate <=> Iminoaspartate + H2O (R13464, EC 4.2.1.184). Catalysed by (3S)-3-hydroxy-D-aspartate dehydratase: CMT41_17635.
Glyoxylate <=> Glycolate. Glycolate + NAD+ <=> Glyoxylate + NADH + H+ (R00717, EC 1.1.1.29). Catalysed by glycerate dehydrogenase: CMT41_14730.
2-Oxoglutarate <=> Succinyl-CoA. 2-Oxoglutarate + CoA + NAD+ <=> Succinyl-CoA + CO2 + NADH + H+ (R08549, EC 1.2.1.105). Catalysed by 2-oxoglutarate dehydrogenase E1 component: CMT41_10085; dihydrolipoyl dehydrogenase: CMT41_17155; 2-oxoglutarate dehydrogenase E2 component (dihydrolipoamide succinyltransferase): CMT41_10080.
D-Glutamate <=> D-Glutamine. D-Glutamine + H2O <=> D-Glutamate + Ammonia (R01579, EC 3.5.1.2). Catalysed by glutaminase: CMT41_12400.
2-Methylprop-2-enoyl-CoA <=> (S)-3-Hydroxyisobutyryl-CoA. 2-Methylprop-2-enoyl-CoA + H2O <=> (S)-3-Hydroxyisobutyryl-CoA (R04224, EC 4.2.1.17). Catalysed by 3-hydroxyacyl-CoA dehydrogenase / enoyl-CoA hydratase / 3-hydroxybutyryl-CoA epimerase: fadJ; 3-hydroxyacyl-CoA dehydrogenase / enoyl-CoA hydratase / 3-hydroxybutyryl-CoA epimerase / enoyl-CoA isomerase: fadB.
(S)-3-Hydroxyisobutyrate <=> (S)-Methylmalonate semialdehyde. (S)-3-Hydroxyisobutyrate + NAD+ <=> (S)-Methylmalonate semialdehyde + NADH + H+ (R05066, EC 1.1.1.31). Catalysed by 3-hydroxyisobutyrate dehydrogenase: CMT41_06200.
(S)-Methylmalonate semialdehyde <=> Propanoyl-CoA. (S)-Methylmalonate semialdehyde + CoA + NAD+ <=> Propanoyl-CoA + CO2 + NADH + H+ (R00935, EC 1.2.1.27). Catalysed by malonate-semialdehyde dehydrogenase (acetylating) / methylmalonate-semialdehyde dehydrogenase: CMT41_05910.
(S)-Methylmalonate semialdehyde <=> L-3-Aminoisobutanoate. L-3-Aminoisobutanoate + 2-Oxoglutarate <=> (S)-Methylmalonate semialdehyde + L-Glutamate (R04188, EC 2.6.1.22). Catalysed by 4-aminobutyrate aminotransferase / (S)-3-amino-2-methylpropionate transaminase / 5-aminovalerate transaminase: CMT41_08735.

The pathway described above: Metabolic pathways - Colwellia sp. MT41
KEGG pathway com01100
